Pathway: Metabolic pathways - Pedobacter riviphilus (part 1 of 7)
KEGG pathway prk01100
Organism: Pedobacter riviphilus (Prokaryotes > Bacteria > Bacteroidota > Pedobacter)
Projected from a reference pathway through KEGG orthologs, so not all of it need apply to this organism.
Class: Pathway map

## Fatty acid biosynthesis, elongation (module M00083, complete in this genome)
(1) Acetyl-[acyl-carrier protein] + Malonyl-[acyl-carrier protein] <=> Acetoacetyl-[acp]. Acetyl-[acyl-carrier protein] + Malonyl-[acyl-carrier protein] <=> Acetoacetyl-[acp] + CO2 + Acyl-carrier protein (R04355, EC 2.3.1.179). Catalysed by 3-oxoacyl-[acyl-carrier-protein] synthase II: fabF (H9N25_09815), fabF (H9N25_18090).
(2) Acetoacetyl-[acp] <=> (3R)-3-Hydroxybutanoyl-[acyl-carrier protein]. (3R)-3-Hydroxybutanoyl-[acyl-carrier protein] + NADP+ <=> Acetoacetyl-[acp] + NADPH + H+ (R04533, EC 1.1.1.100). Catalysed by 3-oxoacyl-[acyl-carrier protein] reductase: H9N25_00190, H9N25_11765, H9N25_13905, fabG (H9N25_15055).
(3) (3R)-3-Hydroxybutanoyl-[acyl-carrier protein] <=> But-2-enoyl-[acyl-carrier protein]. (3R)-3-Hydroxybutanoyl-[acyl-carrier protein] <=> But-2-enoyl-[acyl-carrier protein] + H2O (R04428, EC 4.2.1.59). Catalysed by 3-hydroxyacyl-[acyl-carrier-protein] dehydratase: H9N25_16070; UDP-3-O-[3-hydroxymyristoyl] N-acetylglucosamine deacetylase / 3-hydroxyacyl-[acyl-carrier-protein] dehydratase: H9N25_20470.
(4) But-2-enoyl-[acyl-carrier protein] <=> Butyryl-[acp]. Butyryl-[acp] + NAD+ <=> But-2-enoyl-[acyl-carrier protein] + NADH + H+ (R04429, EC 1.3.1.9). Catalysed by enoyl-[acyl-carrier protein] reductase / trans-2-enoyl-CoA reductase (NAD+): H9N25_22960; enoyl-[acyl-carrier protein] reductase II: H9N25_18410.
(5) Butyryl-[acp] + Malonyl-[acyl-carrier protein] <=> 3-Oxohexanoyl-[acp]. Butyryl-[acp] + Malonyl-[acyl-carrier protein] <=> 3-Oxohexanoyl-[acp] + CO2 + Acyl-carrier protein (R04952, EC 2.3.1.179). Catalysed by 3-oxoacyl-[acyl-carrier-protein] synthase II: fabF.
(6) 3-Oxohexanoyl-[acp] <=> (3R)-3-Hydroxyhexanoyl-[acyl-carrier protein]. (3R)-3-Hydroxyhexanoyl-[acyl-carrier protein] + NADP+ <=> 3-Oxohexanoyl-[acp] + NADPH + H+ (R04953, EC 1.1.1.100). Catalysed by 3-oxoacyl-[acyl-carrier protein] reductase: H9N25_00190, H9N25_11765, H9N25_13905, fabG.
(7) (3R)-3-Hydroxyhexanoyl-[acyl-carrier protein] <=> trans-Hex-2-enoyl-[acp]. (3R)-3-Hydroxyhexanoyl-[acyl-carrier protein] <=> trans-Hex-2-enoyl-[acp] + H2O (R04954, EC 4.2.1.59). Catalysed by 3-hydroxyacyl-[acyl-carrier-protein] dehydratase: H9N25_16070; UDP-3-O-[3-hydroxymyristoyl] N-acetylglucosamine deacetylase / 3-hydroxyacyl-[acyl-carrier-protein] dehydratase: H9N25_20470.
(8) trans-Hex-2-enoyl-[acp] <=> Hexanoyl-[acp]. Hexanoyl-[acp] + NAD+ <=> trans-Hex-2-enoyl-[acp] + NADH + H+ (R04955, EC 1.3.1.9). Catalysed by enoyl-[acyl-carrier protein] reductase / trans-2-enoyl-CoA reductase (NAD+): H9N25_22960; enoyl-[acyl-carrier protein] reductase II: H9N25_18410.
(9) Hexanoyl-[acp] + Malonyl-[acyl-carrier protein] <=> 3-Oxooctanoyl-[acp]. Hexanoyl-[acp] + Malonyl-[acyl-carrier protein] <=> 3-Oxooctanoyl-[acp] + CO2 + Acyl-carrier protein (R04957, EC 2.3.1.179). Catalysed by 3-oxoacyl-[acyl-carrier-protein] synthase II: fabF.
(10) 3-Oxooctanoyl-[acp] <=> (3R)-3-Hydroxyoctanoyl-[acyl-carrier protein]. (3R)-3-Hydroxyoctanoyl-[acyl-carrier protein] + NADP+ <=> 3-Oxooctanoyl-[acp] + NADPH + H+ (R04536, EC 1.1.1.100). Catalysed by 3-oxoacyl-[acyl-carrier protein] reductase: H9N25_00190, H9N25_11765, H9N25_13905, fabG.
(11) (3R)-3-Hydroxyoctanoyl-[acyl-carrier protein] <=> trans-Oct-2-enoyl-[acp]. (3R)-3-Hydroxyoctanoyl-[acyl-carrier protein] <=> trans-Oct-2-enoyl-[acp] + H2O (R04537, EC 4.2.1.59). Catalysed by 3-hydroxyacyl-[acyl-carrier-protein] dehydratase: H9N25_16070; UDP-3-O-[3-hydroxymyristoyl] N-acetylglucosamine deacetylase / 3-hydroxyacyl-[acyl-carrier-protein] dehydratase: H9N25_20470.
(12) trans-Oct-2-enoyl-[acp] <=> Octanoyl-[acp]. Octanoyl-[acp] + NAD+ <=> trans-Oct-2-enoyl-[acp] + NADH + H+ (R04958, EC 1.3.1.9). Catalysed by enoyl-[acyl-carrier protein] reductase / trans-2-enoyl-CoA reductase (NAD+): H9N25_22960; enoyl-[acyl-carrier protein] reductase II: H9N25_18410.
(13) Octanoyl-[acp] + Malonyl-[acyl-carrier protein] <=> 3-Oxodecanoyl-[acp]. Octanoyl-[acp] + Malonyl-[acyl-carrier protein] <=> 3-Oxodecanoyl-[acp] + CO2 + Acyl-carrier protein (R04960, EC 2.3.1.179). Catalysed by 3-oxoacyl-[acyl-carrier-protein] synthase II: fabF.
(14) 3-Oxodecanoyl-[acp] <=> (3R)-3-Hydroxydecanoyl-[acyl-carrier protein]. (3R)-3-Hydroxydecanoyl-[acyl-carrier protein] + NADP+ <=> 3-Oxodecanoyl-[acp] + NADPH (R04534, EC 1.1.1.100). Catalysed by 3-oxoacyl-[acyl-carrier protein] reductase: H9N25_00190, H9N25_11765, H9N25_13905, fabG.
(15) (3R)-3-Hydroxydecanoyl-[acyl-carrier protein] <=> trans-Dec-2-enoyl-[acp]. (3R)-3-Hydroxydecanoyl-[acyl-carrier protein] <=> trans-Dec-2-enoyl-[acp] + H2O (R04535, EC 4.2.1.59). Catalysed by 3-hydroxyacyl-[acyl-carrier-protein] dehydratase: H9N25_16070; UDP-3-O-[3-hydroxymyristoyl] N-acetylglucosamine deacetylase / 3-hydroxyacyl-[acyl-carrier-protein] dehydratase: H9N25_20470.
(16) trans-Dec-2-enoyl-[acp] <=> Decanoyl-[acp]. Decanoyl-[acp] + NAD+ <=> trans-Dec-2-enoyl-[acp] + NADH + H+ (R04961, EC 1.3.1.9). Catalysed by enoyl-[acyl-carrier protein] reductase / trans-2-enoyl-CoA reductase (NAD+): H9N25_22960; enoyl-[acyl-carrier protein] reductase II: H9N25_18410.
(17) Decanoyl-[acp] + Malonyl-[acyl-carrier protein] <=> 3-Oxododecanoyl-[acp]. Decanoyl-[acp] + Malonyl-[acyl-carrier protein] <=> 3-Oxododecanoyl-[acp] + CO2 + Acyl-carrier protein (R04963, EC 2.3.1.179). Catalysed by 3-oxoacyl-[acyl-carrier-protein] synthase II: fabF.
(18) 3-Oxododecanoyl-[acp] <=> (3R)-3-Hydroxydodecanoyl-[acyl-carrier protein]. (3R)-3-Hydroxydodecanoyl-[acyl-carrier protein] + NADP+ <=> 3-Oxododecanoyl-[acp] + NADPH + H+ (R04964, EC 1.1.1.100). Catalysed by 3-oxoacyl-[acyl-carrier protein] reductase: H9N25_00190, H9N25_11765, H9N25_13905, fabG.
(19) (3R)-3-Hydroxydodecanoyl-[acyl-carrier protein] <=> trans-Dodec-2-enoyl-[acp]. (3R)-3-Hydroxydodecanoyl-[acyl-carrier protein] <=> trans-Dodec-2-enoyl-[acp] + H2O (R04965, EC 4.2.1.59). Catalysed by 3-hydroxyacyl-[acyl-carrier-protein] dehydratase: H9N25_16070; UDP-3-O-[3-hydroxymyristoyl] N-acetylglucosamine deacetylase / 3-hydroxyacyl-[acyl-carrier-protein] dehydratase: H9N25_20470.
(20) trans-Dodec-2-enoyl-[acp] <=> Dodecanoyl-[acyl-carrier protein]. Dodecanoyl-[acyl-carrier protein] + NAD+ <=> trans-Dodec-2-enoyl-[acp] + NADH + H+ (R04724, EC 1.3.1.9). Catalysed by enoyl-[acyl-carrier protein] reductase / trans-2-enoyl-CoA reductase (NAD+): H9N25_22960; enoyl-[acyl-carrier protein] reductase II: H9N25_18410.
(21) Dodecanoyl-[acyl-carrier protein] + Malonyl-[acyl-carrier protein] <=> 3-Oxotetradecanoyl-[acp]. Dodecanoyl-[acyl-carrier protein] + Malonyl-[acyl-carrier protein] <=> 3-Oxotetradecanoyl-[acp] + CO2 + Acyl-carrier protein (R04726, EC 2.3.1.179). Catalysed by 3-oxoacyl-[acyl-carrier-protein] synthase II: fabF.
(22) 3-Oxotetradecanoyl-[acp] <=> (3R)-3-Hydroxytetradecanoyl-[acyl-carrier protein]. (3R)-3-Hydroxytetradecanoyl-[acyl-carrier protein] + NADP+ <=> 3-Oxotetradecanoyl-[acp] + NADPH + H+ (R04566, EC 1.1.1.100). Catalysed by 3-oxoacyl-[acyl-carrier protein] reductase: H9N25_00190, H9N25_11765, H9N25_13905, fabG.
(23) (3R)-3-Hydroxytetradecanoyl-[acyl-carrier protein] <=> trans-Tetradec-2-enoyl-[acp]. (3R)-3-Hydroxytetradecanoyl-[acyl-carrier protein] <=> trans-Tetradec-2-enoyl-[acp] + H2O (R04568, EC 4.2.1.59). Catalysed by 3-hydroxyacyl-[acyl-carrier-protein] dehydratase: H9N25_16070; UDP-3-O-[3-hydroxymyristoyl] N-acetylglucosamine deacetylase / 3-hydroxyacyl-[acyl-carrier-protein] dehydratase: H9N25_20470.
(24) trans-Tetradec-2-enoyl-[acp] <=> Tetradecanoyl-[acp]. Tetradecanoyl-[acp] + NAD+ <=> trans-Tetradec-2-enoyl-[acp] + NADH + H+ (R04966, EC 1.3.1.9). Catalysed by enoyl-[acyl-carrier protein] reductase / trans-2-enoyl-CoA reductase (NAD+): H9N25_22960; enoyl-[acyl-carrier protein] reductase II: H9N25_18410.
(25) Tetradecanoyl-[acp] + Malonyl-[acyl-carrier protein] <=> 3-Oxohexadecanoyl-[acp]. Tetradecanoyl-[acp] + Malonyl-[acyl-carrier protein] <=> 3-Oxohexadecanoyl-[acp] + CO2 + Acyl-carrier protein (R04968, EC 2.3.1.179). Catalysed by 3-oxoacyl-[acyl-carrier-protein] synthase II: fabF.
(26) 3-Oxohexadecanoyl-[acp] <=> (3R)-3-Hydroxypalmitoyl-[acyl-carrier protein]. (3R)-3-Hydroxypalmitoyl-[acyl-carrier protein] + NADP+ <=> 3-Oxohexadecanoyl-[acp] + NADPH + H+ (R04543, EC 1.1.1.100). Catalysed by 3-oxoacyl-[acyl-carrier protein] reductase: H9N25_00190, H9N25_11765, H9N25_13905, fabG.
(27) (3R)-3-Hydroxypalmitoyl-[acyl-carrier protein] <=> trans-Hexadec-2-enoyl-[acp]. (3R)-3-Hydroxypalmitoyl-[acyl-carrier protein] <=> trans-Hexadec-2-enoyl-[acp] + H2O (R04544, EC 4.2.1.59). Catalysed by 3-hydroxyacyl-[acyl-carrier-protein] dehydratase: H9N25_16070; UDP-3-O-[3-hydroxymyristoyl] N-acetylglucosamine deacetylase / 3-hydroxyacyl-[acyl-carrier-protein] dehydratase: H9N25_20470.
(28) trans-Hexadec-2-enoyl-[acp] <=> Hexadecanoyl-[acp]. Hexadecanoyl-[acp] + NAD+ <=> trans-Hexadec-2-enoyl-[acp] + NADH + H+ (R04969, EC 1.3.1.9). Catalysed by enoyl-[acyl-carrier protein] reductase / trans-2-enoyl-CoA reductase (NAD+): H9N25_22960; enoyl-[acyl-carrier protein] reductase II: H9N25_18410.

## Citrate cycle (TCA cycle, Krebs cycle) (module M00009, complete in this genome)
(1) Acetyl-CoA + Oxaloacetate <=> Citrate. Citrate + CoA <=> Acetyl-CoA + H2O + Oxaloacetate (R00351, EC 2.3.3.1). Catalysed by citrate synthase: H9N25_08860.
(2) Citrate <=> Isocitrate. Citrate <=> cis-Aconitate + H2O (R01325, EC 4.2.1.3). Catalysed by aconitate hydratase: H9N25_15960; aconitate hydratase 2 / 2-methylisocitrate dehydratase: H9N25_15955. Then: Isocitrate <=> cis-Aconitate + H2O (R01900, EC 4.2.1.3). Catalysed by aconitate hydratase: H9N25_15960; aconitate hydratase 2 / 2-methylisocitrate dehydratase: H9N25_15955. Alternatively: Citrate <=> Isocitrate (R01324, EC 4.2.1.3). Catalysed by aconitate hydratase: H9N25_15960; aconitate hydratase 2 / 2-methylisocitrate dehydratase: H9N25_15955.
(3) Isocitrate <=> 2-Oxoglutarate. Isocitrate + NADP+ <=> Oxalosuccinate + NADPH + H+ (R01899, EC 1.1.1.42). Catalysed by isocitrate dehydrogenase: H9N25_02695. Then: Oxalosuccinate <=> 2-Oxoglutarate + CO2 (R00268, EC 1.1.1.42). Catalysed by isocitrate dehydrogenase: H9N25_02695. Alternatively: Isocitrate + NADP+ <=> 2-Oxoglutarate + CO2 + NADPH + H+ (R00267, EC 1.1.1.42). Catalysed by isocitrate dehydrogenase: H9N25_02695.
(4) 2-Oxoglutarate + Enzyme N6-(lipoyl)lysine => [Dihydrolipoyllysine-residue succinyltransferase] S-succinyldihydrolipoyllysine. 2-Oxoglutarate + Thiamin diphosphate <=> 3-Carboxy-1-hydroxypropyl-ThPP + CO2 (R00621, EC 1.2.4.2). Catalysed by 2-oxoglutarate dehydrogenase E1 component: H9N25_16985. Then: 3-Carboxy-1-hydroxypropyl-ThPP + Enzyme N6-(lipoyl)lysine <=> [Dihydrolipoyllysine-residue succinyltransferase] S-succinyldihydrolipoyllysine + Thiamin diphosphate (R03316, EC 1.2.4.2). Catalysed by 2-oxoglutarate dehydrogenase E1 component: H9N25_16985. Alternatively: 2-Oxoglutarate + Enzyme N6-(lipoyl)lysine <=> [Dihydrolipoyllysine-residue succinyltransferase] S-succinyldihydrolipoyllysine + CO2 (R01700, EC 1.2.4.2). Catalysed by 2-oxoglutarate dehydrogenase E1 component: H9N25_16985.
(5) [Dihydrolipoyllysine-residue succinyltransferase] S-succinyldihydrolipoyllysine => Succinyl-CoA + Enzyme N6-(dihydrolipoyl)lysine. Succinyl-CoA + Enzyme N6-(dihydrolipoyl)lysine <=> CoA + [Dihydrolipoyllysine-residue succinyltransferase] S-succinyldihydrolipoyllysine (R02570, EC 2.3.1.61). Catalysed by 2-oxoglutarate dehydrogenase E2 component (dihydrolipoamide succinyltransferase): H9N25_09680, odhB (H9N25_16980).
(6) Enzyme N6-(dihydrolipoyl)lysine <=> Enzyme N6-(lipoyl)lysine. Enzyme N6-(dihydrolipoyl)lysine + NAD+ <=> Enzyme N6-(lipoyl)lysine + NADH + H+ (R07618, EC 1.8.1.4). Catalysed by dihydrolipoyl dehydrogenase: lpdA (H9N25_05495), lpdA (H9N25_21075), lpdA (H9N25_23025).
(7) Succinyl-CoA <=> Succinate. ATP + Succinate + CoA <=> ADP + Orthophosphate + Succinyl-CoA (R00405, EC 6.2.1.5). Catalysed by succinyl-CoA synthetase alpha subunit: sucD (H9N25_15110); succinyl-CoA synthetase beta subunit: sucC (H9N25_04600).
(8) Succinate <=> Fumarate. Quinone + Succinate <=> Hydroquinone + Fumarate (R02164, EC 1.3.5.1). Catalysed by succinate dehydrogenase flavoprotein subunit: H9N25_22005; succinate dehydrogenase iron-sulfur subunit: H9N25_22010; succinate dehydrogenase cytochrome b subunit: H9N25_22000.
(9) Fumarate <=> (S)-Malate. (S)-Malate <=> Fumarate + H2O (R01082, EC 4.2.1.2). Catalysed by fumarate hydratase, class II: fumC (H9N25_22765).
(10) (S)-Malate <=> Oxaloacetate. (S)-Malate + NAD+ <=> Oxaloacetate + NADH + H+ (R00342, EC 1.1.1.37). Catalysed by malate dehydrogenase: mdh (H9N25_03320). Alternatively: (S)-Malate + Quinone <=> Oxaloacetate + Hydroquinone (R00361, EC 1.1.5.4). Catalysed by malate dehydrogenase (quinone): mqo (H9N25_00485), H9N25_16645.

## Tetrahydrofolate biosynthesis, GTP => THF (module M00126, complete in this genome)
(1) GTP <=> Formamidopyrimidine nucleoside triphosphate. GTP + H2O <=> Formamidopyrimidine nucleoside triphosphate (R00428, EC 3.5.4.16). Catalysed by GTP cyclohydrolase IA: folE (H9N25_20875).
(2) Formamidopyrimidine nucleoside triphosphate <=> 2,5-Diaminopyrimidine nucleoside triphosphate. Formamidopyrimidine nucleoside triphosphate + H2O <=> 2,5-Diaminopyrimidine nucleoside triphosphate + Formate (R05046, EC 3.5.4.16). Catalysed by GTP cyclohydrolase IA: folE.
(3) 2,5-Diaminopyrimidine nucleoside triphosphate <=> 2,5-Diamino-6-(5'-triphosphoryl-3',4'-trihydroxy-2'-oxopentyl)-amino-4-oxopyrimidine (R05048, EC 3.5.4.16). Catalysed by GTP cyclohydrolase IA: folE.
(4) 2,5-Diamino-6-(5'-triphosphoryl-3',4'-trihydroxy-2'-oxopentyl)-amino-4-oxopyrimidine <=> 7,8-Dihydroneopterin 3'-triphosphate. 7,8-Dihydroneopterin 3'-triphosphate + H2O <=> 2,5-Diamino-6-(5'-triphosphoryl-3',4'-trihydroxy-2'-oxopentyl)-amino-4-oxopyrimidine (R04639, EC 3.5.4.16). Catalysed by GTP cyclohydrolase IA: folE.
(5) 7,8-Dihydroneopterin 3'-triphosphate <=> Dihydroneopterin phosphate. Reaction R04638. No gene is listed for this step.
(6) Dihydroneopterin phosphate <=> 7,8-Dihydroneopterin. Reaction R04621. No gene is listed for this step.
Alternative to steps 5-6: 7,8-Dihydroneopterin 3'-triphosphate <=> 7,8-Dihydroneopterin. 7,8-Dihydroneopterin 3'-triphosphate + 3 H2O <=> 7,8-Dihydroneopterin + 3 Orthophosphate (R04620, EC 3.1.3.1). Catalysed by alkaline phosphatase: H9N25_05970.
(7) 7,8-Dihydroneopterin <=> 6-(Hydroxymethyl)-7,8-dihydropterin. 7,8-Dihydroneopterin <=> Glycolaldehyde + 6-(Hydroxymethyl)-7,8-dihydropterin (R03504, EC 4.1.2.25). Catalysed by 7,8-dihydroneopterin aldolase/epimerase/oxygenase: folB (H9N25_09220).
(8) 6-(Hydroxymethyl)-7,8-dihydropterin <=> 6-Hydroxymethyl-7,8-dihydropterin diphosphate. ATP + 6-(Hydroxymethyl)-7,8-dihydropterin <=> AMP + 6-Hydroxymethyl-7,8-dihydropterin diphosphate (R03503, EC 2.7.6.3). Catalysed by 2-amino-4-hydroxy-6-hydroxymethyldihydropteridine diphosphokinase: folK (H9N25_04720).
(9) From the product of step 7: 6-(Hydroxymethyl)-7,8-dihydropterin <=> Dihydropteroate. 6-(Hydroxymethyl)-7,8-dihydropterin + 4-Aminobenzoate <=> Dihydropteroate + H2O (R03066, EC 2.5.1.15). Catalysed by dihydropteroate synthase: folP (H9N25_24065).
(10) From the product of step 8: 6-Hydroxymethyl-7,8-dihydropterin diphosphate <=> Dihydropteroate. 6-Hydroxymethyl-7,8-dihydropterin diphosphate + 4-Aminobenzoate <=> Diphosphate + Dihydropteroate (R03067, EC 2.5.1.15). Catalysed by dihydropteroate synthase: folP.
(11) Dihydropteroate <=> Dihydrofolate. ATP + Dihydropteroate + L-Glutamate <=> ADP + Orthophosphate + Dihydrofolate (R02237, EC 6.3.2.12, 6.3.2.17). Catalysed by dihydrofolate synthase / folylpolyglutamate synthase: H9N25_14335.
(12) Dihydrofolate <=> Tetrahydrofolate. Tetrahydrofolate + NAD+ <=> Dihydrofolate + NADH + H+ (R00936, EC 1.5.1.3). Catalysed by dihydrofolate reductase: H9N25_12605. Alternatively: Tetrahydrofolate + NADP+ <=> Dihydrofolate + NADPH + H+ (R00939, EC 1.5.1.3). Catalysed by dihydrofolate reductase: H9N25_12605.

## Pentose phosphate pathway (Pentose phosphate cycle) (module M00004, complete in this genome)
(1) beta-D-Glucose 6-phosphate <=> D-Glucono-1,5-lactone 6-phosphate. beta-D-Glucose 6-phosphate + NADP+ <=> D-Glucono-1,5-lactone 6-phosphate + NADPH + H+ (R02736, EC 1.1.1.363, 1.1.1.49). Catalysed by glucose-6-phosphate 1-dehydrogenase: zwf (H9N25_08995). Alternatively: beta-D-Glucose 6-phosphate + NAD+ <=> D-Glucono-1,5-lactone 6-phosphate + NADH + H+ (R10907, EC 1.1.1.363). Catalysed by glucose-6-phosphate 1-dehydrogenase: zwf.
(2) D-Glucono-1,5-lactone 6-phosphate <=> 6-Phospho-D-gluconate. D-Glucono-1,5-lactone 6-phosphate + H2O <=> 6-Phospho-D-gluconate (R02035, EC 3.1.1.31). Catalysed by 6-phosphogluconolactonase: pgl (H9N25_08990); 6-phosphogluconolactonase: H9N25_23850.
(3) 6-Phospho-D-gluconate <=> D-Ribulose 5-phosphate. 6-Phospho-D-gluconate + NADP+ <=> D-Ribulose 5-phosphate + CO2 + NADPH + H+ (R01528, EC 1.1.1.44). Catalysed by 6-phosphogluconate dehydrogenase: gndA (H9N25_09000). Alternatively: 6-Phospho-D-gluconate + NAD+ <=> D-Ribulose 5-phosphate + CO2 + NADH + H+ (R10221, EC 1.1.1.343). Catalysed by 6-phosphogluconate dehydrogenase: gndA.
(4) D-Ribulose 5-phosphate <=> D-Xylulose 5-phosphate (R01529, EC 5.1.3.1). Catalysed by ribulose-phosphate 3-epimerase: H9N25_09755.
(5) From the product of step 3: D-Ribulose 5-phosphate <=> D-Ribose 5-phosphate. D-Ribose 5-phosphate <=> D-Ribulose 5-phosphate (R01056, EC 5.3.1.6). Catalysed by ribose 5-phosphate isomerase A: rpiA (H9N25_15760); ribose 5-phosphate isomerase B: rpiB (H9N25_17790).
(6) D-Ribose 5-phosphate + D-Xylulose 5-phosphate <=> Sedoheptulose 7-phosphate + D-Glyceraldehyde 3-phosphate. Sedoheptulose 7-phosphate + D-Glyceraldehyde 3-phosphate <=> D-Ribose 5-phosphate + D-Xylulose 5-phosphate (R01641, EC 2.2.1.1). Catalysed by transketolase: H9N25_14750, H9N25_14755.
(7) Sedoheptulose 7-phosphate + D-Glyceraldehyde 3-phosphate <=> D-Erythrose 4-phosphate + D-Fructose 6-phosphate (R08575, EC 2.2.1.2). Catalysed by transaldolase: fsa (H9N25_08705).
(8) D-Erythrose 4-phosphate + D-Xylulose 5-phosphate <=> D-Fructose 6-phosphate + D-Glyceraldehyde 3-phosphate. D-Fructose 6-phosphate + D-Glyceraldehyde 3-phosphate <=> D-Erythrose 4-phosphate + D-Xylulose 5-phosphate (R01067, EC 2.2.1.1). Catalysed by transketolase: H9N25_14750, H9N25_14755.
(9) D-Fructose 6-phosphate <=> alpha-D-Glucose 6-phosphate. alpha-D-Glucose 6-phosphate <=> D-Fructose 6-phosphate (R13199, EC 5.3.1.9). Catalysed by glucose-6-phosphate isomerase: pgi (H9N25_17420).
(10) alpha-D-Glucose 6-phosphate <=> beta-D-Glucose 6-phosphate (R02739, EC 5.3.1.9). Catalysed by glucose-6-phosphate isomerase: pgi.

## Valine/isoleucine biosynthesis, pyruvate => valine / 2-oxobutanoate => isoleucine (module M00019, complete in this genome)
(1) Pyruvate <=> (S)-2-Acetolactate. (S)-2-Acetolactate + CO2 <=> 2 Pyruvate (R00226, EC 2.2.1.6). Catalysed by acetolactate synthase I/II/III large subunit: ilvB (H9N25_15365); acetolactate synthase I/III small subunit: ilvN (H9N25_15370).
(2) (S)-2-Acetolactate <=> 3-Hydroxy-3-methyl-2-oxobutanoic acid (R05071, EC 1.1.1.86). Catalysed by ketol-acid reductoisomerase: ilvC (H9N25_15385).
(3) 3-Hydroxy-3-methyl-2-oxobutanoic acid => (R)-2,3-Dihydroxy-3-methylbutanoate. (R)-2,3-Dihydroxy-3-methylbutanoate + NADP+ <=> 3-Hydroxy-3-methyl-2-oxobutanoic acid + NADPH + H+ (R04440, EC 1.1.1.86). Catalysed by ketol-acid reductoisomerase: ilvC.
Alternative to steps 2-3: (S)-2-Acetolactate => (R)-2,3-Dihydroxy-3-methylbutanoate. (R)-2,3-Dihydroxy-3-methylbutanoate + NADP+ <=> (S)-2-Acetolactate + NADPH + H+ (R04439, EC 1.1.1.86). Catalysed by ketol-acid reductoisomerase: ilvC.
(4) (R)-2,3-Dihydroxy-3-methylbutanoate <=> 3-Methyl-2-oxobutanoic acid. (R)-2,3-Dihydroxy-3-methylbutanoate <=> 3-Methyl-2-oxobutanoic acid + H2O (R04441, EC 4.2.1.9). Catalysed by dihydroxy-acid dehydratase: ilvD (H9N25_15355).
(5) 3-Methyl-2-oxobutanoic acid <=> L-Valine. L-Valine + 2-Oxoglutarate <=> 3-Methyl-2-oxobutanoic acid + L-Glutamate (R01214, EC 2.6.1.42). Catalysed by branched-chain amino acid aminotransferase: ilvE (H9N25_15345), H9N25_21620.
(6) New starting compound: 2-Oxobutanoate <=> (S)-2-Aceto-2-hydroxybutanoate. Pyruvate + 2-Oxobutanoate <=> (S)-2-Aceto-2-hydroxybutanoate + CO2 (R08648, EC 2.2.1.6). Catalysed by acetolactate synthase I/II/III large subunit: ilvB; acetolactate synthase I/III small subunit: ilvN.
(7) (S)-2-Aceto-2-hydroxybutanoate <=> (R)-3-Hydroxy-3-methyl-2-oxopentanoate (R05069, EC 1.1.1.86). Catalysed by ketol-acid reductoisomerase: ilvC.
(8) (R)-3-Hydroxy-3-methyl-2-oxopentanoate => (R)-2,3-Dihydroxy-3-methylpentanoate. (R)-2,3-Dihydroxy-3-methylpentanoate + NADP+ <=> (R)-3-Hydroxy-3-methyl-2-oxopentanoate + NADPH + H+ (R05068, EC 1.1.1.86). Catalysed by ketol-acid reductoisomerase: ilvC.
(9) (R)-2,3-Dihydroxy-3-methylpentanoate <=> (S)-3-Methyl-2-oxopentanoic acid. (R)-2,3-Dihydroxy-3-methylpentanoate <=> (S)-3-Methyl-2-oxopentanoic acid + H2O (R05070, EC 4.2.1.9). Catalysed by dihydroxy-acid dehydratase: ilvD.
(10) (S)-3-Methyl-2-oxopentanoic acid <=> L-Isoleucine. L-Isoleucine + 2-Oxoglutarate <=> (S)-3-Methyl-2-oxopentanoic acid + L-Glutamate (R02199, EC 2.6.1.42). Catalysed by branched-chain amino acid aminotransferase: ilvE, H9N25_21620.

## Deoxyribonucleotide biosynthesis, ADP/GDP/CDP/UDP => dATP/dGTP/dCTP/dUTP (module M00053, complete in this genome)
(1) ADP <=> dADP. dADP + Thioredoxin disulfide + H2O <=> Thioredoxin + ADP (R02017, EC 1.17.4.1). Catalysed by ribonucleoside-diphosphate reductase alpha chain: H9N25_15085; ribonucleoside-diphosphate reductase beta chain: H9N25_15090.
(2) dADP <=> dATP. ATP + dADP <=> ADP + dATP (R01137, EC 2.7.4.6). Catalysed by nucleoside-diphosphate kinase: H9N25_23600.
(3) New starting compound: GDP <=> dGDP. dGDP + Thioredoxin disulfide + H2O <=> GDP + Thioredoxin (R02019, EC 1.17.4.1). Catalysed by ribonucleoside-diphosphate reductase alpha chain: H9N25_15085; ribonucleoside-diphosphate reductase beta chain: H9N25_15090.
(4) dGDP <=> dGTP. ATP + dGDP <=> ADP + dGTP (R01857, EC 2.7.4.6). Catalysed by nucleoside-diphosphate kinase: H9N25_23600.
(5) New starting compound: CDP <=> dCDP. dCDP + Thioredoxin disulfide + H2O <=> Thioredoxin + CDP (R02024, EC 1.17.4.1). Catalysed by ribonucleoside-diphosphate reductase alpha chain: H9N25_15085; ribonucleoside-diphosphate reductase beta chain: H9N25_15090.
(6) dCDP <=> dCTP. ATP + dCDP <=> ADP + dCTP (R02326, EC 2.7.4.6). Catalysed by nucleoside-diphosphate kinase: H9N25_23600.
(7) New starting compound: UDP <=> dUDP. dUDP + Thioredoxin disulfide + H2O <=> Thioredoxin + UDP (R02018, EC 1.17.4.1). Catalysed by ribonucleoside-diphosphate reductase alpha chain: H9N25_15085; ribonucleoside-diphosphate reductase beta chain: H9N25_15090.
(8) dUDP <=> dUTP. ATP + dUDP <=> ADP + dUTP (R02331, EC 2.7.4.6). Catalysed by nucleoside-diphosphate kinase: H9N25_23600.

## Tryptophan biosynthesis, chorismate => tryptophan (module M00023, complete in this genome)
(1) Chorismate <=> Anthranilate. Chorismate + Ammonia <=> Anthranilate + Pyruvate + H2O (R00985, EC 4.1.3.27). Catalysed by anthranilate synthase component I: H9N25_21855; anthranilate synthase component II: H9N25_21860. Alternatively: Chorismate + L-Glutamine <=> Anthranilate + Pyruvate + L-Glutamate (R00986, EC 4.1.3.27). Catalysed by anthranilate synthase component I: H9N25_21855; anthranilate synthase component II: H9N25_21860.
(2) Anthranilate <=> N-(5-Phospho-D-ribosyl)anthranilate. N-(5-Phospho-D-ribosyl)anthranilate + Diphosphate <=> Anthranilate + 5-Phospho-alpha-D-ribose 1-diphosphate (R01073, EC 2.4.2.18). Catalysed by anthranilate phosphoribosyltransferase: trpD (H9N25_05290).
(3) N-(5-Phospho-D-ribosyl)anthranilate <=> 1-(2-Carboxyphenylamino)-1-deoxy-D-ribulose 5-phosphate (R03509, EC 5.3.1.24). Catalysed by phosphoribosylanthranilate isomerase: H9N25_05295.
(4) 1-(2-Carboxyphenylamino)-1-deoxy-D-ribulose 5-phosphate <=> Indoleglycerol phosphate. 1-(2-Carboxyphenylamino)-1-deoxy-D-ribulose 5-phosphate <=> Indoleglycerol phosphate + CO2 + H2O (R03508, EC 4.1.1.48). Catalysed by indole-3-glycerol phosphate synthase: trpC (H9N25_21865).
(5) Indoleglycerol phosphate <=> L-Tryptophan. L-Serine + Indoleglycerol phosphate <=> L-Tryptophan + D-Glyceraldehyde 3-phosphate + H2O (R02722, EC 4.2.1.20). Catalysed by tryptophan synthase alpha chain: H9N25_05305; tryptophan synthase beta chain: trpB (H9N25_05300).

## Threonine biosynthesis, aspartate => homoserine => threonine (module M00018, complete in this genome)
(1) L-Aspartate <=> 4-Phospho-L-aspartate. ATP + L-Aspartate <=> ADP + 4-Phospho-L-aspartate (R00480, EC 2.7.2.4). Catalysed by aspartate kinase: H9N25_06550, H9N25_09135; bifunctional aspartokinase / homoserine dehydrogenase 1: thrA (H9N25_22410).
(2) 4-Phospho-L-aspartate <=> L-Aspartate 4-semialdehyde. L-Aspartate 4-semialdehyde + Orthophosphate + NADP+ <=> 4-Phospho-L-aspartate + NADPH + H+ (R02291, EC 1.2.1.11). Catalysed by aspartate-semialdehyde dehydrogenase: H9N25_14995.
(3) L-Aspartate 4-semialdehyde <=> L-Homoserine. L-Homoserine + NAD+ <=> L-Aspartate 4-semialdehyde + NADH + H+ (R01773, EC 1.1.1.3). Catalysed by homoserine dehydrogenase: H9N25_08000; bifunctional aspartokinase / homoserine dehydrogenase 1: thrA. Alternatively: L-Homoserine + NADP+ <=> L-Aspartate 4-semialdehyde + NADPH + H+ (R01775, EC 1.1.1.3). Catalysed by homoserine dehydrogenase: H9N25_08000; bifunctional aspartokinase / homoserine dehydrogenase 1: thrA.
(4) L-Homoserine <=> O-Phospho-L-homoserine. ATP + L-Homoserine <=> ADP + O-Phospho-L-homoserine (R01771, EC 2.7.1.39). Catalysed by homoserine kinase: H9N25_22400.
(5) O-Phospho-L-homoserine <=> L-Threonine. O-Phospho-L-homoserine + H2O <=> L-Threonine + Orthophosphate (R01466, EC 4.2.3.1). Catalysed by threonine synthase: thrC (H9N25_22395).

## Lycopene biosynthesis, geranylgeranyl-PP => lycopene (module M00097, complete in this genome)
(1) Geranylgeranyl diphosphate <=> Prephytoene diphosphate. 2 Geranylgeranyl diphosphate <=> Diphosphate + Prephytoene diphosphate (R02065, EC 2.5.1.32). Catalysed by 15-cis-phytoene synthase: H9N25_07465.
(2) Prephytoene diphosphate <=> 15-cis-Phytoene. Prephytoene diphosphate <=> Diphosphate + 15-cis-Phytoene (R04218, EC 2.5.1.32). Catalysed by 15-cis-phytoene synthase: H9N25_07465.
(3) 15-cis-Phytoene <=> 15,9'-dicis-Phytofluene. Reaction R09653. No gene is listed for this step.
(4) 15,9'-dicis-Phytofluene <=> 9,15,9'-tricis-zeta-Carotene. Reaction R09654. No gene is listed for this step.
(5) 9,15,9'-tricis-zeta-Carotene <=> 9,9'-dicis-zeta-Carotene. Reaction R09655. No gene is listed for this step.
(6) 9,9'-dicis-zeta-Carotene <=> 7,9,9'-tricis-Neurosporene. Reaction R09656. No gene is listed for this step.
(7) 7,9,9'-tricis-Neurosporene <=> 7,9,7',9'-tetracis-Lycopene. Reaction R09658. No gene is listed for this step.
(8) 7,9,7',9'-tetracis-Lycopene <=> Lycopene. Reaction R07512. No gene is listed for this step.
(9) From the product of step 2: 15-cis-Phytoene <=> all-trans-Phytofluene. 15-cis-Phytoene + Acceptor <=> all-trans-Phytofluene + Reduced acceptor (R09692, EC 1.3.99.28, 1.3.99.29, 1.3.99.31). Catalysed by phytoene desaturase: crtI (H9N25_23115).
(10) all-trans-Phytofluene <=> all-trans-zeta-Carotene. all-trans-Phytofluene + Acceptor <=> all-trans-zeta-Carotene + Reduced acceptor (R04787, EC 1.3.99.28, 1.3.99.29, 1.3.99.31). Catalysed by phytoene desaturase: crtI.
(11) all-trans-zeta-Carotene <=> all-trans-Neurosporene. all-trans-zeta-Carotene + Reduced acceptor + Oxygen <=> all-trans-Neurosporene + 2 H2O + Acceptor (R04798, EC 1.3.99.26, 1.3.99.28, 1.3.99.31). Catalysed by phytoene desaturase: crtI.
(12) all-trans-Neurosporene <=> Lycopene. all-trans-Neurosporene + Reduced acceptor + Oxygen <=> Lycopene + Acceptor + 2 H2O (R04800, EC 1.3.99.26, 1.3.99.31). Catalysed by phytoene desaturase: crtI.

## Guanine ribonucleotide biosynthesis, IMP => GDP,GTP (module M00050, complete in this genome)
(1) IMP <=> Xanthosine 5'-phosphate. IMP + NAD+ + H2O <=> Xanthosine 5'-phosphate + NADH + H+ (R01130, EC 1.1.1.205). Catalysed by IMP dehydrogenase: guaB (H9N25_11200).
(2) Xanthosine 5'-phosphate <=> GMP. ATP + Xanthosine 5'-phosphate + Ammonia <=> AMP + Diphosphate + GMP (R01230, EC 6.3.5.2). Catalysed by GMP synthase (glutamine-hydrolysing): guaA (H9N25_14590). Alternatively: ATP + Xanthosine 5'-phosphate + L-Glutamine + H2O <=> AMP + Diphosphate + GMP + L-Glutamate (R01231, EC 6.3.5.2). Catalysed by GMP synthase (glutamine-hydrolysing): guaA.
(3) GMP <=> GDP. ATP + GMP <=> ADP + GDP (R00332, EC 2.7.4.8). Catalysed by guanylate kinase: gmk (H9N25_18125).
(4) GDP <=> GTP. ATP + GDP <=> ADP + GTP (R00330, EC 2.7.4.6). Catalysed by nucleoside-diphosphate kinase: H9N25_23600.
